BovataMiyake (maureencarey/paradigm): Alternate Carbon Metabolism
Organism: an organism or community that the file does not name
20 reactions and 19 genes.
The model file names no subsystems; reactions are grouped by the subsystem or pathway that their identifiers have in BiGG, VMH, KEGG or MetaCyc, so a group may be only a fragment of its pathway.

1. Acetate-CoA ligase (ADP-forming) (ACCOAL), EC 6.2.1.13
   ATP + CoA + Propionate (n-C3:0) → ADP + Phosphate + Propanoyl-CoA  (cytosol)
   Genes: BOVATA_030510-t37_1-p1

2. 2-methylcitrate synthase (MCITS), EC 2.3.3.5
   H2O + Oxaloacetate + Propanoyl-CoA → 2-Methylcitrate + CoA + H+  (cytosol)
   Genes: BOVATA_022950-t37_1-p1

3. Phenylpropanoate Dioxygenase (PPPNDO), EC 1.14.12.19
   H+ + NADH + O2 + Phenylpropanoate → Cis-3-(3-carboxyethyl)-3,5-cyclohexadiene-1,2-diol + NAD+  (cytosol)
   Genes: BOVATA_010410-t37_1-p1

4. Ribokinase (RBK), EC 2.7.1.15
   ATP + D-Ribose → ADP + H+ + Alpha-D-Ribose 5-phosphate  (cytosol)
   Genes: BOVATA_026340-t37_1-p1 or BOVATA_026350-t37_1-p1 or BOVATA_026380-t37_1-p1 or BOVATA_049900-t37_1-p1

5. Deoxyribokinase (DRBK), EC 2.7.1.15
   ATP + Deoxyribose → 2-Deoxy-D-ribose 5-phosphate + ADP + H+  (cytosol)
   Genes: BOVATA_026340-t37_1-p1 or BOVATA_026380-t37_1-p1 or BOVATA_049900-t37_1-p1

6. L-fucose isomerase (ARABDI), EC 5.3.1.3
   D Arabinose → D-Ribulose  (cytosol)
   Genes: BOVATA_036880-t37_1-p1

7. 3-(3-hydroxy-phenyl)propionate hydroxylase (3HPPPNH), EC 1.14.13.127
   3-(3-hydroxy-phenyl)propionate + H+ + NADH + O2 → 3-(2,3-Dihydroxyphenyl)propanoate + H2O + NAD+  (cytosol)
   Genes: BOVATA_041590-t37_1-p1

8. Hexokinase (D-fructose:ATP) (HEX7), EC 2.7.1.4, 2.7.1.1
   ATP + D-Fructose → ADP + D-Fructose 6-phosphate + H+  (cytosol)
   Genes: BOVATA_026340-t37_1-p1 or BOVATA_026380-t37_1-p1 or BOVATA_041300-t37_1-p1

9. 2-methylisocitrate dehydratase (MICITDr), EC 4.2.1.99
   Cis-2-Methylaconitate + H2O → Methylisocitrate  (cytosol)
   Genes: BOVATA_040750-t37_1-p1

10. Phosphofructokinase (PFK_2), EC 2.7.1.56, 2.7.1.11, 2.7.1.144
   ATP + D-Tagatose 6-phosphate → ADP + H+ + D-Tagatose 1,6-biphosphate  (cytosol)
   Genes: BOVATA_022200-t37_1-p1

11. Alpha,alpha-trehalose-phosphate synthase (UDP-forming) (TRE6PS), EC 2.4.1.15
   D-Glucose 6-phosphate + UDPglucose → H+ + Alpha,alpha'-Trehalose 6-phosphate + UDP  (cytosol)
   Genes: (BOVATA_014320-t37_1-p1 and BOVATA_014320-t37_1-p1) or BOVATA_014320-t37_1-p1

12. Trehalose-phosphatase (TRE6PP), EC 3.1.3.12
   H2O + Alpha,alpha'-Trehalose 6-phosphate → Phosphate + Trehalose  (cytosol)
   Genes: (BOVATA_014320-t37_1-p1 and BOVATA_014320-t37_1-p1) or BOVATA_014320-t37_1-p1

13. Cinnamate dioxygenase (CINNDO), EC 1.14.12.19
   Trans-Cinnamate + H+ + NADH + O2 → Cis-3-(3-carboxyethenyl)-3,5-cyclohexadiene-1,2-diol + NAD+  (cytosol)
   Genes: BOVATA_010410-t37_1-p1

14. Glycerol kinase (GLYK), EC 2.7.1.30
   ATP + Glycerol → ADP + Glycerol 3-phosphate + H+  (cytosol)
   Genes: BOVATA_037110-t37_1-p1

15. Glycerol-3-phosphate dehydrogenase (NADP) (G3PD2), EC 1.1.1.94
   Glycerol 3-phosphate + NADP+ → Dihydroxyacetone phosphate + H+ + NADPH  (cytosol)
   Genes: BOVATA_012770-t37_1-p1

16. Hexokinase (D-mannose:ATP) (HEX4), EC 2.7.1.7, 2.7.1.1
   ATP + D-Mannose → ADP + H+ + D-Mannose 6-phosphate  (cytosol)
   Genes: BOVATA_041300-t37_1-p1

17. Mannose-6-phosphate isomerase (MAN6PI), EC 5.3.1.8
   D-Mannose 6-phosphate → D-Fructose 6-phosphate  (cytosol)
   Genes: BOVATA_000400-t37_1-p1

18. 3-hydroxycinnamate hydroxylase (3HCINNMH), EC 1.14.13.127
   3-hydroxycinnamic acid + H+ + NADH + O2 → 2,3-dihydroxicinnamic acid + H2O + NAD+  (cytosol)
   Genes: BOVATA_041590-t37_1-p1

19. D(-)-tartrate dehydratase (DTARTD), EC 4.2.1.81
   D-tartrate → H2O + Oxaloacetate  (cytosol)
   Genes: BOVATA_028310-t37_1-p1

20. Phosphomannomutase (PMANM), EC 5.4.2.8
   D-Mannose 1-phosphate → D-Mannose 6-phosphate  (cytosol)
   Genes: BOVATA_018910-t37_1-p1 or BOVATA_022810-t37_1-p1

Genes: BOVATA_030510-t37_1-p1, BOVATA_010410-t37_1-p1, BOVATA_026340-t37_1-p1, BOVATA_026350-t37_1-p1, BOVATA_026380-t37_1-p1, BOVATA_049900-t37_1-p1, BOVATA_036880-t37_1-p1, BOVATA_041590-t37_1-p1, BOVATA_012770-t37_1-p1, BOVATA_041300-t37_1-p1, BOVATA_000400-t37_1-p1, BOVATA_022950-t37_1-p1, BOVATA_040750-t37_1-p1, BOVATA_022200-t37_1-p1, BOVATA_014320-t37_1-p1, BOVATA_037110-t37_1-p1, BOVATA_028310-t37_1-p1, BOVATA_018910-t37_1-p1, BOVATA_022810-t37_1-p1